867914.5 (emmamglass/PATHGENN): Aminobenzoate degradation
Organism: Staphylococcus aureus LAC
4 reactions and 5 genes.
The model file names no subsystems; reactions are grouped by the subsystem or pathway that their identifiers have in BiGG, VMH, KEGG or MetaCyc, so a group may be only a fragment of its pathway.
The model names genes by KEGG entries, such as sav:SAV0929. These are probably homologs, not this organism's own genes.

1. 4-Nitrophenylphosphatase, EC 3.1.3.1, 3.1.3.2, 3.1.3.41
   4-Nitrophenyl phosphate + H2O <-> PNP + Phosphate  (cytosol)
   Genes: sav:SAV0929

2. Acylamide aminohydrolase, EC 3.5.1.4
   Benzamide + H2O -> NH3 + Benzoate  (cytosol)
   Genes: vei:Veis_0353 or lagg:B0E33_10030

3. Benzoyl phosphate phosphohydrolase, EC 3.6.1.7
   Benzoyl phosphate + H2O -> Phosphate + H+ + Benzoate  (cytosol)
   Genes: sau:SA1236

4. rxn07541, EC 1.7.1.-
   o-Nitrobenzoate + 2 NADPH + 2 H+ <-> o-Hydroxylaminobenzoate + H2O + 2 NADP  (cytosol)
   Genes: ag:BAF56676

Genes: sav:SAV0929, vei:Veis_0353, lagg:B0E33_10030, sau:SA1236, ag:BAF56676